One subsystem of I49 (AGStecher/OMM12-Resource), a genome-scale metabolic model of Limosilactobacillus reuteri: 3 reactions and 3 genes.

1. O-acetyl-L-homoserine:methanethiol 3-amino-3-carboxypropyltransferase, EC 2.5.1.49
   MTTL + O-Acetyl-L-homoserine => H+ + L-Methionine + Acetate  (cytosol)
   Genes: QQR15313_1

2. O-acetyl-L-homoserine:hydrogen sulfide S-(3-amino-3-carboxypropyl)transferase, EC 2.5.1.49
   O-Acetyl-L-homoserine + H2S => Acetate + Homocysteine  (cytosol)
   Genes: QQR15313_1

3. O3-acetyl-L-serine:thiosulfate 2-amino-2-carboxyethyltransferase (reducing, L-cysteine-forming), EC 2.5.1.47
   O-Acetyl-L-serine + H2S2O3 + trdrd => H+ + Acetate + L-Cysteine + Sulfite + trdox  (cytosol)
   Genes: QQR13983_1 or QQR14185_1 or QQR15313_1

Genes: QQR15313_1, QQR13983_1, QQR14185_1

Subsystem: S-methyl-5-thio-alpha-D-ribose 1-phosphate degradation II